Pathway: Biosynthesis of secondary metabolites - Wolffia australiana
KEGG pathway wau01110
Organism: Wolffia australiana (Eukaryotes > Plants > Monocots > Alismatales)
The steps and any description are KEGG's general ones. This genome's genes are matched to them by orthology.
Only part of this genome's gene assignments is listed here.
Class: Pathway map

Gibberellin A4/A1 biosynthesis, plants, GA12/GA53 => GA4/GA1 (module M00928, complete in this genome):
1. Gibberellin A12 <=> Gibberellin A15 open lactone. Gibberellin A12 + 2-Oxoglutarate + Oxygen <=> Gibberellin A15 open lactone + Succinate + CO2 (R06322, EC 1.14.11.12). Catalysed by gibberellin-44 dioxygenase: LOC144714894 (144714894).
2. Gibberellin A15 open lactone <=> Gibberellin A24. Gibberellin A15 open lactone + 2-Oxoglutarate + Oxygen <=> Gibberellin A24 + Succinate + CO2 + H2O (R06323, EC 1.14.11.12). Catalysed by gibberellin-44 dioxygenase: LOC144714894.
3. Gibberellin A24 <=> Gibberellin A9. Gibberellin A24 <=> Gibberellin A9 + CO2 (R06326, EC 1.14.11.12). Catalysed by gibberellin-44 dioxygenase: LOC144714894.
4. Gibberellin A9 <=> Gibberellin A4. Gibberellin A9 + 2-Oxoglutarate + Oxygen <=> Gibberellin A4 + Succinate + CO2 (R06336, EC 1.14.11.15). Catalysed by gibberellin 3beta-dioxygenase: LOC144703881 (144703881).
5. New starting compound: Gibberellin A53 <=> Gibberellin A44 diacid. Gibberellin A53 + 2-Oxoglutarate + Oxygen <=> Gibberellin A44 diacid + Succinate + CO2 (R05097, EC 1.14.11.12). Catalysed by gibberellin-44 dioxygenase: LOC144714894.
6. Gibberellin A44 diacid <=> Gibberellin A19. Gibberellin A44 diacid + 2-Oxoglutarate + Oxygen <=> Gibberellin A19 + Succinate + CO2 + H2O (R03806, EC 1.14.11.12). Catalysed by gibberellin-44 dioxygenase: LOC144714894.
7. Gibberellin A19 <=> Gibberellin A20. Gibberellin A19 + 2 2-Oxoglutarate + 2 Oxygen <=> Gibberellin A20 + 3 CO2 + 2 Succinate + H2O (R03807, EC 1.14.11.12). Catalysed by gibberellin-44 dioxygenase: LOC144714894.
8. Gibberellin A20 <=> Gibberellin A1. Gibberellin A20 + 2-Oxoglutarate + Oxygen <=> Gibberellin A1 + Succinate + CO2 (R03009, EC 1.14.11.15). Catalysed by gibberellin 3beta-dioxygenase: LOC144703881.

C10-C20 isoprenoid biosynthesis, plants (module M00366, complete in this genome):
1. Dimethylallyl diphosphate + Isopentenyl diphosphate <=> Geranyl diphosphate. Dimethylallyl diphosphate + Isopentenyl diphosphate <=> Diphosphate + Geranyl diphosphate (R01658, EC 2.5.1.1). Catalysed by geranylgeranyl diphosphate synthase, type II: LOC144706495 (144706495).
2. Geranyl diphosphate + Isopentenyl diphosphate <=> trans,trans-Farnesyl diphosphate. Geranyl diphosphate + Isopentenyl diphosphate <=> Diphosphate + trans,trans-Farnesyl diphosphate (R02003, EC 2.5.1.10). Catalysed by geranylgeranyl diphosphate synthase, type II: LOC144706495.
3. trans,trans-Farnesyl diphosphate + Isopentenyl diphosphate <=> Geranylgeranyl diphosphate. trans,trans-Farnesyl diphosphate + Isopentenyl diphosphate <=> Diphosphate + Geranylgeranyl diphosphate (R02061, EC 2.5.1.29). Catalysed by geranylgeranyl diphosphate synthase, type II: LOC144706495.

Flavanone biosynthesis, phenylalanine => naringenin (module M00137, partly present):
1. L-Phenylalanine <=> trans-Cinnamate. L-Phenylalanine <=> trans-Cinnamate + Ammonia (R00697, EC 4.3.1.24). Catalysed by phenylalanine ammonia-lyase: LOC144700270 (144700270), LOC144711735 (144711735), LOC144712427 (144712427).
2. trans-Cinnamate <=> 4-Coumarate. trans-Cinnamate + [Reduced NADPH---hemoprotein reductase] + Oxygen <=> 4-Coumarate + [Oxidized NADPH---hemoprotein reductase] + H2O (R02253, EC 1.14.14.91). Catalysed by trans-cinnamate 4-monooxygenase: C4H (144715448).
3. 4-Coumarate <=> p-Coumaroyl-CoA. Reaction R01616.
4. p-Coumaroyl-CoA <=> Naringenin chalcone. p-Coumaroyl-CoA + 3 Malonyl-CoA <=> Naringenin chalcone + 4 CoA + 3 CO2 (R01613, EC 2.3.1.74). Catalysed by chalcone synthase: TT4 (144705310).
5. Naringenin chalcone <=> Naringenin. Reaction R02446.

Further reactions:
- Isofucosterol <=> beta-Sitosterol. Isofucosterol + NADPH + H+ <=> beta-Sitosterol + NADP+ (R07488, EC 1.3.1.-). Catalysed by Delta24-sterol reductase: DWF1 (144717081).
- 24-Methylenecholesterol <=> Campesterol. 24-Methylenecholesterol + NADPH + H+ <=> Campesterol + NADP+ (R07493, EC 1.3.1.-). Catalysed by Delta24-sterol reductase: DWF1.
- OPC8-CoA <=> trans-2-Enoyl-OPC8-CoA. OPC8-CoA + FAD <=> trans-2-Enoyl-OPC8-CoA + FADH2 (R07888, EC 1.3.3.6). Catalysed by acyl-CoA oxidase: ACX4 (144706161), LOC144709124 (144709124), LOC144710250 (144710250), ACX2 (144710936).
- OPC6-CoA <=> trans-2-Enoyl-OPC6-CoA. OPC6-CoA + FAD <=> trans-2-Enoyl-OPC6-CoA + FADH2 (R07892, EC 1.3.3.6). Catalysed by acyl-CoA oxidase: ACX4, LOC144709124, LOC144710250, ACX2.
- OPC4-CoA <=> trans-2-Enoyl-OPC4-CoA. OPC4-CoA + FAD <=> trans-2-Enoyl-OPC4-CoA + FADH2 (R07896, EC 1.3.3.6). Catalysed by acyl-CoA oxidase: ACX4, LOC144709124, LOC144710250, ACX2.
- p-Coumaroyl-CoA <=> 4-Hydroxycinnamyl aldehyde. 4-Hydroxycinnamyl aldehyde + CoA + NADP+ <=> p-Coumaroyl-CoA + NADPH + H+ (R01615, EC 1.2.1.44). Catalysed by cinnamoyl-CoA reductase: CCR1 (144708368), LOC144715551 (144715551).
- Caffeoyl-CoA <=> Feruloyl-CoA. S-Adenosyl-L-methionine + Caffeoyl-CoA <=> S-Adenosyl-L-homocysteine + Feruloyl-CoA (R01942, EC 2.1.1.104). Catalysed by caffeoyl-CoA O-methyltransferase: LOC144709260 (144709260).
- Feruloyl-CoA <=> Coniferyl aldehyde. Coniferyl aldehyde + CoA + NADP+ <=> Feruloyl-CoA + NADPH + H+ (R02193, EC 1.2.1.44). Catalysed by cinnamoyl-CoA reductase: CCR1, LOC144715551.
- (R)-Mevalonate <=> (R)-5-Phosphomevalonate. ATP + (R)-Mevalonate <=> ADP + (R)-5-Phosphomevalonate (R02245, EC 2.7.1.36). Catalysed by mevalonate kinase: MK (144706363).
- N-(5'-Phospho-D-1'-ribulosylformimino)-5-amino-1-(5''-phospho-D-ribosyl)-4-imidazolecarboxamide <=> D-erythro-1-(Imidazol-4-yl)glycerol 3-phosphate. N-(5'-Phospho-D-1'-ribulosylformimino)-5-amino-1-(5''-phospho-D-ribosyl)-4-imidazolecarboxamide + L-Glutamine <=> D-erythro-1-(Imidazol-4-yl)glycerol 3-phosphate + 1-(5'-Phosphoribosyl)-5-amino-4-imidazolecarboxamide + L-Glutamate (R04558, EC 4.3.2.10). Catalysed by imidazole glycerol-phosphate synthase: AT-HF (144711116).
- 3-(Imidazol-4-yl)-2-oxopropyl phosphate <=> L-Histidinol phosphate. L-Histidinol phosphate + 2-Oxoglutarate <=> 3-(Imidazol-4-yl)-2-oxopropyl phosphate + L-Glutamate (R03243, EC 2.6.1.9). Catalysed by histidinol-phosphate aminotransferase: LOC144713131 (144713131).
- L-Glutamate <=> L-Glutamyl-tRNA(Glu). tRNA(Glu) + L-Glutamate + ATP <=> L-Glutamyl-tRNA(Glu) + Diphosphate + AMP (R05578, EC 6.1.1.17). Catalysed by glutamyl-tRNA synthetase: ERS (144704244).
- L-Glutamyl-tRNA(Glu) <=> (S)-4-Amino-5-oxopentanoate. L-Glutamyl-tRNA(Glu) + NADPH + H+ <=> (S)-4-Amino-5-oxopentanoate + tRNA(Glu) + NADP+ (R04109, EC 1.2.1.70). Catalysed by glutamyl-tRNA reductase: LOC144702466 (144702466), LOC144711599 (144711599).
- Hydrogen peroxide <=> Oxygen. 2 Hydrogen peroxide <=> Oxygen + 2 H2O (R00009, EC 1.11.1.6). Catalysed by catalase: LOC144712350 (144712350).
- Glyoxylate + L-Glutamate <=> 2-Oxoglutarate + Glycine. Glycine + 2-Oxoglutarate <=> Glyoxylate + L-Glutamate (R00372, EC 2.6.1.44). Catalysed by alanine-glyoxylate transaminase / serine-glyoxylate transaminase / serine-pyruvate transaminase: AGT (144711727).
- L-Serine + Glyoxylate <=> Hydroxypyruvate + Glycine (R00588, EC 2.6.1.45). Catalysed by alanine-glyoxylate transaminase / serine-glyoxylate transaminase / serine-pyruvate transaminase: AGT.
- D-Glycerate <=> 3-Phospho-D-glycerate. ATP + D-Glycerate <=> ADP + 3-Phospho-D-glycerate (R01514, EC 2.7.1.31). Catalysed by D-glycerate 3-kinase: LOC144703890 (144703890).
- Glycine <=> Ammonia. Glycine + Tetrahydrofolate + NAD+ <=> 5,10-Methylenetetrahydrofolate + Ammonia + CO2 + NADH + H+ (R01221, EC 1.4.1.27). Catalysed by dihydrolipoyl dehydrogenase: LOC144706416 (144706416), MTLPD2 (144715509); glycine cleavage system T protein (aminomethyltransferase): LOC144704107 (144704107).
- GTP <=> 2,5-Diamino-6-(5-phospho-D-ribosylamino)pyrimidin-4(3H)-one. GTP + 4 H2O <=> Formate + 2,5-Diamino-6-(5-phospho-D-ribosylamino)pyrimidin-4(3H)-one + 2 Orthophosphate (R00425, EC 3.5.4.25). Catalysed by 3,4-dihydroxy 2-butanone 4-phosphate synthase / GTP cyclohydrolase II: LOC144708929 (144708929), LOC144712712 (144712712).
- D-Ribulose 5-phosphate <=> L-3,4-Dihydroxybutan-2-one 4-phosphate. D-Ribulose 5-phosphate <=> L-3,4-Dihydroxybutan-2-one 4-phosphate + Formate (R07281, EC 4.1.99.12). Catalysed by 3,4-dihydroxy 2-butanone 4-phosphate synthase / GTP cyclohydrolase II: LOC144708929, LOC144712712.
- 6,7-Dimethyl-8-(D-ribityl)lumazine <=> Riboflavin. 2 6,7-Dimethyl-8-(D-ribityl)lumazine <=> Riboflavin + 5-Amino-6-(1-D-ribitylamino)uracil (R00066, EC 2.5.1.9). Catalysed by riboflavin synthase: LOC144709923 (144709923).
- 3,4-Dihydroxy-L-phenylalanine <=> 4,5-seco-Dopa. 3,4-Dihydroxy-L-phenylalanine + Oxygen <=> 4,5-seco-Dopa (R08836, EC 1.13.11.-). Catalysed by 4,5-DOPA dioxygenase extradiol: LIGB (144704263).
- D-Mannose 6-phosphate <=> D-Mannose 1-phosphate (R01818, EC 5.4.2.8). Catalysed by phosphomannomutase: PMM (144699985).
- beta-L-Galactose 1-phosphate <=> L-Galactose. beta-L-Galactose 1-phosphate + H2O <=> L-Galactose + Orthophosphate (R07674, EC 3.1.3.93). Catalysed by inositol-phosphate phosphatase / L-galactose 1-phosphate phosphatase: VTC4 (144702050).
- 1-Deoxy-D-xylulose 5-phosphate <=> 2-C-Methyl-D-erythritol 4-phosphate. 2-C-Methyl-D-erythritol 4-phosphate + NADP+ <=> 1-Deoxy-D-xylulose 5-phosphate + NADPH + H+ (R05688, EC 1.1.1.267). Catalysed by 1-deoxy-D-xylulose-5-phosphate reductoisomerase: DXR (144702915).
- 2-C-Methyl-D-erythritol 2,4-cyclodiphosphate <=> 1-Hydroxy-2-methyl-2-butenyl 4-diphosphate. 2-C-Methyl-D-erythritol 2,4-cyclodiphosphate + 2 Reduced ferredoxin <=> 1-Hydroxy-2-methyl-2-butenyl 4-diphosphate + H2O + 2 Oxidized ferredoxin (R08689, EC 1.17.7.1). Catalysed by (E)-4-hydroxy-3-methylbut-2-enyl-diphosphate synthase: HDS (144700292).
- 2-C-Methyl-D-erythritol 2,4-cyclodiphosphate <=> 1-Hydroxy-2-methyl-2-butenyl 4-diphosphate. 1-Hydroxy-2-methyl-2-butenyl 4-diphosphate + H2O + Oxidized flavodoxin <=> 2-C-Methyl-D-erythritol 2,4-cyclodiphosphate + Reduced flavodoxin (R10859, EC 1.17.7.3). Catalysed by (E)-4-hydroxy-3-methylbut-2-enyl-diphosphate synthase: HDS.
- L-Methionine <=> S-Adenosyl-L-methionine. Orthophosphate + Diphosphate + S-Adenosyl-L-methionine <=> ATP + L-Methionine + H2O (R00177, EC 2.5.1.6). Catalysed by S-adenosylmethionine synthetase: LOC144706513 (144706513), LOC144713021 (144713021).
- L-Aspartate <=> 4-Phospho-L-aspartate. ATP + L-Aspartate <=> ADP + 4-Phospho-L-aspartate (R00480, EC 2.7.2.4). Catalysed by bifunctional aspartokinase / homoserine dehydrogenase 1: LOC144703465 (144703465).
- (2S,4S)-4-Hydroxy-2,3,4,5-tetrahydrodipicolinate <=> 2,3,4,5-Tetrahydrodipicolinate. 2,3,4,5-Tetrahydrodipicolinate + NAD+ + H2O <=> (2S,4S)-4-Hydroxy-2,3,4,5-tetrahydrodipicolinate + NADH + H+ (R04198, EC 1.17.1.8). Catalysed by 4-hydroxy-tetrahydrodipicolinate reductase: LOC144706705 (144706705).
- (2S,4S)-4-Hydroxy-2,3,4,5-tetrahydrodipicolinate <=> 2,3,4,5-Tetrahydrodipicolinate. 2,3,4,5-Tetrahydrodipicolinate + NADP+ + H2O <=> (2S,4S)-4-Hydroxy-2,3,4,5-tetrahydrodipicolinate + NADPH + H+ (R04199, EC 1.17.1.8). Catalysed by 4-hydroxy-tetrahydrodipicolinate reductase: LOC144706705.
- 2-Dehydro-3-deoxy-D-arabino-heptonate 7-phosphate <=> 3-Dehydroquinate. 2-Dehydro-3-deoxy-D-arabino-heptonate 7-phosphate <=> 3-Dehydroquinate + Orthophosphate (R03083, EC 4.2.3.4). Catalysed by 3-dehydroquinate synthase: LOC144715331 (144715331).
- Citrate <=> cis-Aconitate. Citrate <=> cis-Aconitate + H2O (R01325, EC 4.2.1.3). Catalysed by aconitate hydratase: LOC144704158 (144704158), LOC144707189 (144707189), LOC144714855 (144714855).
- cis-Aconitate <=> Isocitrate. Isocitrate <=> cis-Aconitate + H2O (R01900, EC 4.2.1.3). Catalysed by aconitate hydratase: LOC144704158, LOC144707189, LOC144714855.
- (S)-Malate <=> Oxaloacetate. (S)-Malate + NAD+ <=> Oxaloacetate + NADH + H+ (R00342, EC 1.1.1.37). Catalysed by malate dehydrogenase: LOC144703315 (144703315), LOC144711674 (144711674).
- D-Glucose 1-phosphate <=> ADP-glucose. ATP + D-Glucose 1-phosphate <=> Diphosphate + ADP-glucose (R00948, EC 2.7.7.27). Catalysed by glucose-1-phosphate adenylyltransferase: ADG1 (144709225).
- L-Citrulline <=> N-(L-Arginino)succinate. ATP + L-Citrulline + L-Aspartate <=> AMP + Diphosphate + N-(L-Arginino)succinate (R01954, EC 6.3.4.5). Catalysed by argininosuccinate synthase: LOC144716250 (144716250).
- L-Aspartate <=> beta-Alanine. L-Aspartate <=> beta-Alanine + CO2 (R00489, EC 4.1.1.15). Catalysed by glutamate decarboxylase: LOC144713991 (144713991).
- L-Aspartate 4-semialdehyde <=> L-Homoserine. L-Homoserine + NAD+ <=> L-Aspartate 4-semialdehyde + NADH + H+ (R01773, EC 1.1.1.3). Catalysed by bifunctional aspartokinase / homoserine dehydrogenase 1: LOC144703465.
- L-Aspartate 4-semialdehyde <=> L-Homoserine. L-Homoserine + NADP+ <=> L-Aspartate 4-semialdehyde + NADPH + H+ (R01775, EC 1.1.1.3). Catalysed by bifunctional aspartokinase / homoserine dehydrogenase 1: LOC144703465.
- Phenylpyruvate <=> L-Phenylalanine. L-Phenylalanine + 2-Oxoglutarate <=> Phenylpyruvate + L-Glutamate (R00694, EC 2.6.1.1, 2.6.1.9). Catalysed by histidinol-phosphate aminotransferase: LOC144713131; aspartate aminotransferase, mitochondrial: ASP1 (144702997).
- Dihydrokaempferol <=> cis-3,4-Leucopelargonidin. cis-3,4-Leucopelargonidin + NADP+ <=> Dihydrokaempferol + NADPH + H+ (R03123, EC 1.1.1.219). Catalysed by bifunctional dihydroflavonol 4-reductase/flavanone 4-reductase: LOC144715284 (144715284).
- p-Coumaroyl-CoA <=> Isoliquiritigenin. p-Coumaroyl-CoA + 3 Malonyl-CoA + NADPH + H+ <=> Isoliquiritigenin + 4 CoA + 3 CO2 + NADP+ + H2O (R06568, EC 2.3.1.170). Catalysed by chalcone synthase: TT4.
- L-Glutamate + L-Cysteine => gamma-L-Glutamyl-L-cysteine. ATP + L-Glutamate + L-Cysteine <=> ADP + Orthophosphate + gamma-L-Glutamyl-L-cysteine (R00894, EC 6.3.2.2). Catalysed by glutamate---cysteine ligase: GSH1 (144700012).
- 24-Methylenecholesterol <=> 24-epi-Campesterol. 24-Methylenecholesterol + NADPH + H+ <=> 24-epi-Campesterol + NADP+ (R11096, EC 1.3.1.-). Catalysed by Delta24-sterol reductase: DWF1.
- Protein C-terminal S-farnesyl-L-cysteine <=> Protein C-terminal S-farnesyl-L-cysteine methyl ester. Protein C-terminal S-farnesyl-L-cysteine + Methanol <=> Protein C-terminal S-farnesyl-L-cysteine methyl ester + H2O (R09846, EC 3.1.1.-). Catalysed by prenylcysteine alpha-carboxyl methylesterase: LOC144703213 (144703213).
- Zymosterol <=> 5alpha-Cholest-8-en-3beta-ol. Zymosterol + NADPH + H+ <=> 5alpha-Cholest-8-en-3beta-ol + NADP+ (R07498, EC 1.3.1.72). Catalysed by Delta24-sterol reductase: DWF1.
- Acetyl-CoA + Oxaloacetate <=> Citrate. ATP + Citrate + CoA <=> ADP + Orthophosphate + Acetyl-CoA + Oxaloacetate (R00352, EC 2.3.3.8). Catalysed by ATP citrate (pro-S)-lyase: LOC144712786 (144712786), LOC144714329 (144714329).
- Acetyl-CoA <=> Malonyl-CoA. ATP + Acetyl-CoA + HCO3- <=> ADP + Orthophosphate + Malonyl-CoA (R00742, EC 6.4.1.2). Catalysed by acetyl-CoA carboxylase, biotin carboxylase subunit: CAC2 (144712603).
- Acetate <=> Acetyl-CoA. ATP + Acetate + CoA <=> AMP + Diphosphate + Acetyl-CoA (R00235, EC 6.2.1.1). Catalysed by acetyl-CoA synthetase: ACS (144716000); acetate/butyrate---CoA ligase: AAE7 (144709299).
- cis-beta-D-Glucosyl-2-hydroxycinnamate <=> cis-2-Hydroxycinnamate. cis-beta-D-Glucosyl-2-hydroxycinnamate + H2O <=> cis-2-Hydroxycinnamate + D-Glucose (R04998, EC 3.2.1.21). Catalysed by beta-glucosidase: BGLU40 (144702166), BGLU42 (144704161).
- Cinnamoyl-CoA <=> p-Coumaroyl-CoA. Cinnamoyl-CoA + [Reduced NADPH---hemoprotein reductase] + Oxygen <=> p-Coumaroyl-CoA + [Oxidized NADPH---hemoprotein reductase] + H2O (R08815, EC 1.14.14.91). Catalysed by trans-cinnamate 4-monooxygenase: C4H.
- Caffeoyl-CoA <=> Eriodictyol chalcone. Caffeoyl-CoA + 3 Malonyl-CoA <=> Eriodictyol chalcone + 4 CoA + 3 CO2 (R07988, EC 2.3.1.74). Catalysed by chalcone synthase: TT4.
- 3-Hexenal <=> 3-Hexenol. 3-Hexenal + NADH + H+ <=> 3-Hexenol + NAD+ (R10783, EC 1.1.1.1). Catalysed by alcohol dehydrogenase class-P: LOC144705186 (144705186), LOC144705518 (144705518), LOC144705561 (144705561), LOC144706023 (144706023), LOC144710665 (144710665), LOC144716973 (144716973).
- 3-Cyano-L-alanine <=> L-Aspartate. 3-Cyano-L-alanine + 2 H2O <=> L-Aspartate + Ammonia (R00486, EC 3.5.5.4). Catalysed by beta-cyano-L-alanine hydratase/nitrilase: LOC144710160 (144710160).
- L-Aspartate <=> Oxaloacetate. L-Aspartate + 2-Oxoglutarate <=> Oxaloacetate + L-Glutamate (R00355, EC 2.6.1.1). Catalysed by aspartate aminotransferase, mitochondrial: ASP1.
- Pyruvate <=> Phosphoenolpyruvate. ATP + Pyruvate <=> ADP + Phosphoenolpyruvate (R00200, EC 2.7.1.40). Catalysed by pyruvate kinase: PKP-BETA1 (144701182), LOC144705309 (144705309), LOC144705369 (144705369), PKP-ALPHA (144706385), LOC144708416 (144708416), LOC144710381 (144710381), LOC144710924 (144710924), LOC144717121 (144717121).
- Pyruvate <=> Acetyl-CoA. Pyruvate + CoA + NAD+ <=> Acetyl-CoA + CO2 + NADH + H+ (R00209, EC 1.2.1.104). Catalysed by pyruvate dehydrogenase E1 component subunit beta: MAB1 (144715426); dihydrolipoyl dehydrogenase: LOC144706416, MTLPD2.
- 5-Hydroxyferuloyl-CoA <=> 5-Hydroxyconiferaldehyde. 5-Hydroxyferuloyl-CoA + NADPH + H+ <=> 5-Hydroxyconiferaldehyde + CoA + NADP+ (R06569, EC 1.2.1.44). Catalysed by cinnamoyl-CoA reductase: CCR1, LOC144715551.
- Sinapyl alcohol <=> Syringyl lignin (R03919, EC 1.11.1.7). Catalysed by peroxidase: LOC144702269 (144702269), PRXR1 (144707718); peroxiredoxin 6: PER1 (144706921).
- 5-Hydroxyferuloyl-CoA <=> Sinapoyl-CoA. 5-Hydroxyferuloyl-CoA + S-Adenosyl-L-methionine <=> Sinapoyl-CoA + S-Adenosyl-L-homocysteine (R06578, EC 2.1.1.104). Catalysed by caffeoyl-CoA O-methyltransferase: LOC144709260.
- Dopamine <=> 3,4-Dihydroxyphenylacetaldehyde. Dopamine + H2O + Oxygen <=> 3,4-Dihydroxyphenylacetaldehyde + Ammonia + Hydrogen peroxide (R04300, EC 1.4.3.21). Catalysed by primary-amine oxidase: LOC144704154 (144704154).
- L-Tyrosine <=> 3-(4-Hydroxyphenyl)pyruvate. L-Tyrosine + 2-Oxoglutarate <=> 3-(4-Hydroxyphenyl)pyruvate + L-Glutamate (R00734, EC 2.6.1.1, 2.6.1.9). Catalysed by histidinol-phosphate aminotransferase: LOC144713131; aspartate aminotransferase, mitochondrial: ASP1.
- Caffeic aldehyde <=> Caffeoyl-CoA. Caffeic aldehyde + CoA + NADP+ <=> Caffeoyl-CoA + NADPH + H+ (R01941, EC 1.2.1.44). Catalysed by cinnamoyl-CoA reductase: CCR1, LOC144715551.
- Coniferyl alcohol <=> Guaiacyl lignin (R02596, EC 1.11.1.7). Catalysed by peroxidase: LOC144702269, PRXR1; peroxiredoxin 6: PER1.
- 4-Coumaryl alcohol <=> p-Hydroxyphenyl lignin (R04007, EC 1.11.1.7). Catalysed by peroxidase: LOC144702269, PRXR1; peroxiredoxin 6: PER1.
- Sinapoyl aldehyde <=> Sinapoyl-CoA. Sinapoyl aldehyde + CoA + NADP+ <=> Sinapoyl-CoA + NADPH + H+ (R02220, EC 1.2.1.44). Catalysed by cinnamoyl-CoA reductase: CCR1, LOC144715551.
- Menaquinone <=> Menaquinol. Menaquinone + H+ + NADH <=> Menaquinol + NAD+ (R02964, EC 1.6.5.2). Catalysed by NAD(P)H dehydrogenase (quinone): LOC144707664 (144707664).
- Phylloquinol <=> Phylloquinone. Phylloquinone + NADH + H+ <=> Phylloquinol + NAD+ (R03816, EC 1.6.5.2). Catalysed by NAD(P)H dehydrogenase (quinone): LOC144707664.
- 2-Oxoglutarate <=> Succinyl-CoA. 2-Oxoglutarate + CoA + NAD+ <=> Succinyl-CoA + CO2 + NADH + H+ (R08549, EC 1.2.1.105). Catalysed by 2-oxoglutarate dehydrogenase E1 component: LOC144714634 (144714634); dihydrolipoyl dehydrogenase: LOC144706416, MTLPD2.
- L-Serine <=> Pyruvate. L-Serine <=> Pyruvate + Ammonia (R00220, EC 4.3.1.19). Catalysed by threonine dehydratase: OMR1 (144708072).
- L-Cystathionine <=> L-Homocysteine. L-Cystathionine + H2O <=> L-Homocysteine + Ammonia + Pyruvate (R01286, EC 4.4.1.13). Catalysed by cysteine-S-conjugate beta-lyase: CBL (144705109).
- L-Homocysteine <=> L-Methionine. 5-Methyltetrahydropteroyltri-L-glutamate + L-Homocysteine <=> Tetrahydropteroyltri-L-glutamate + L-Methionine (R04405, EC 2.1.1.14). Catalysed by 5-methyltetrahydropteroyltriglutamate--homocysteine methyltransferase: LOC144707209 (144707209), LOC144711633 (144711633), LOC144711877 (144711877).
- L-Homocysteine <=> L-Methionine. S-Methyl-L-methionine + L-Homocysteine <=> 2 L-Methionine (R11063, EC 2.1.1.10). Catalysed by homocysteine S-methyltransferase: LOC144707742 (144707742), HMT-1 (144713850).
- Phosphatidylethanolamine <=> Phosphatidate. Phosphatidylethanolamine + H2O <=> Ethanolamine + Phosphatidate (R02051, EC 3.1.4.4). Catalysed by phospholipase D3/4: LOC144708367 (144708367).
- Phosphatidylcholine <=> Phosphatidate. Phosphatidylcholine + H2O <=> Phosphatidate + Choline (R01310, EC 3.1.4.4). Catalysed by phospholipase D3/4: LOC144708367.
- Phosphatidate <=> 1-Acyl-sn-glycerol 3-phosphate. Phosphatidate + CoA <=> 1-Acyl-sn-glycerol 3-phosphate + Acyl-CoA (R02241, EC 2.3.1.51). Catalysed by lysocardiolipin and lysophospholipid acyltransferase: LPAT4 (144711919); lysophosphatidic acid acyltransferase / lysophosphatidylinositol acyltransferase: LPAT2 (144705856).
- Links 1,2-Diacyl-sn-glycerol and Triacylglycerol. Phospholipid + 1,2-Diacyl-sn-glycerol <=> Lysophospholipid + Triacylglycerol (R05333, EC 2.3.1.158). Catalysed by phospholipid:diacylglycerol acyltransferase: PDAT (144711044).
- Phosphatidylcholine <=> (9Z,12Z,15Z)-Octadecatrienoic acid. Phosphatidylcholine + H2O <=> 1-Acyl-sn-glycero-3-phosphocholine + (9Z,12Z,15Z)-Octadecatrienoic acid (R07859, EC 3.1.1.4). Catalysed by secretory phospholipase A2: PLA2-ALPHA (144713873).
- Phosphatidylcholine <=> (9Z,12Z,15Z)-Octadecatrienoic acid. Phosphatidylcholine + H2O <=> 2-Acyl-sn-glycero-3-phosphocholine + (9Z,12Z,15Z)-Octadecatrienoic acid (R07860, EC 3.1.1.32). Catalysed by phospholipase A1: LCAT3 (144704213), LOC144704697 (144704697).
- N-Methylputrescine <=> 1-Methylpyrrolinium. N-Methylputrescine + Oxygen + H+ <=> 1-Methylpyrrolinium + Hydrogen peroxide + Ammonia (R04027, EC 1.4.3.21). Catalysed by primary-amine oxidase: LOC144704154.
- D-Fructose 1,6-bisphosphate <=> Glycerone phosphate + D-Glyceraldehyde 3-phosphate (R01068, EC 4.1.2.13). Catalysed by fructose-bisphosphate aldolase, class I: LOC144706387 (144706387), LOC144711478 (144711478), LOC144711752 (144711752), LOC144715277 (144715277).
- D-Glyceraldehyde 3-phosphate <=> Glycerone phosphate (R01015, EC 5.3.1.1). Catalysed by triosephosphate isomerase (TIM): TPI (144706396), LOC144706397 (144706397).
- D-Glyceraldehyde 3-phosphate <=> 3-Phospho-D-glyceroyl phosphate. D-Glyceraldehyde 3-phosphate + Orthophosphate + NAD+ <=> 3-Phospho-D-glyceroyl phosphate + NADH + H+ (R01061, EC 1.2.1.12). Catalysed by glyceraldehyde 3-phosphate dehydrogenase (phosphorylating): LOC144704724 (144704724), LOC144716354 (144716354).
- D-Ribose 5-phosphate <=> 5-Phospho-alpha-D-ribose 1-diphosphate. ATP + D-Ribose 5-phosphate <=> AMP + 5-Phospho-alpha-D-ribose 1-diphosphate (R01049, EC 2.7.6.1). Catalysed by ribose-phosphate pyrophosphokinase: LOC144708446 (144708446), LOC144710453 (144710453).
- D-Fructose 6-phosphate <=> D-Fructose 1,6-bisphosphate. Diphosphate + D-Fructose 6-phosphate <=> Orthophosphate + D-Fructose 1,6-bisphosphate (R00764, EC 2.7.1.90). Catalysed by diphosphate-dependent phosphofructokinase: LOC144712746 (144712746).
- 2-Oxoadipate <=> Glutaryl-CoA. 2-Oxoadipate + CoA + NAD+ <=> Glutaryl-CoA + CO2 + NADH + H+ (R01933, EC 1.2.1.-). Catalysed by dihydrolipoyl dehydrogenase: LOC144706416, MTLPD2.
- Gibberellin A9 <=> Gibberellin A51. Gibberellin A9 + 2-Oxoglutarate + Oxygen <=> Gibberellin A51 + Succinate + CO2 (R06337, EC 1.14.11.13). Catalysed by gibberellin 2beta-dioxygenase: LOC144700820 (144700820), LOC144713218 (144713218), LOC144717052 (144717052).
- Gibberellin A51 <=> Gibberellin A51-catabolite (R06343, EC 1.14.11.13). Catalysed by gibberellin 2beta-dioxygenase: LOC144700820, LOC144713218, LOC144717052.
- Isocitrate <=> 2-Oxoglutarate. Isocitrate + NAD+ <=> 2-Oxoglutarate + CO2 + NADH + H+ (R00709, EC 1.1.1.41). Catalysed by isocitrate dehydrogenase (NAD+): LOC144710822 (144710822), IDH-V (144714334).
- Isocitrate <=> Oxalosuccinate. Isocitrate + NADP+ <=> Oxalosuccinate + NADPH + H+ (R01899, EC 1.1.1.42). Catalysed by isocitrate dehydrogenase: LOC144700652 (144700652), LOC144709215 (144709215).
- Oxalosuccinate <=> 2-Oxoglutarate. Oxalosuccinate <=> 2-Oxoglutarate + CO2 (R00268, EC 1.1.1.42). Catalysed by isocitrate dehydrogenase: LOC144700652, LOC144709215.
- (S)-Malate <=> Fumarate. (S)-Malate <=> Fumarate + H2O (R01082, EC 4.2.1.2). Catalysed by fumarate hydratase, class II: LOC144709636 (144709636).
- D-Glucose 1-phosphate <=> alpha-D-Glucose 6-phosphate (R00959, EC 5.4.2.2). Catalysed by phosphoglucomutase: LOC144713640 (144713640), PGM (144714999).
- 6-Phospho-D-gluconate <=> D-Ribulose 5-phosphate. 6-Phospho-D-gluconate + NADP+ <=> D-Ribulose 5-phosphate + CO2 + NADPH + H+ (R01528, EC 1.1.1.44). Catalysed by 6-phosphogluconate dehydrogenase: LOC144711885 (144711885).
- 6-Phospho-D-gluconate <=> D-Ribulose 5-phosphate. 6-Phospho-D-gluconate + NAD+ <=> D-Ribulose 5-phosphate + CO2 + NADH + H+ (R10221, EC 1.1.1.343). Catalysed by 6-phosphogluconate dehydrogenase: LOC144711885.
- D-Glucose 1-phosphate <=> D-Glucose 6-phosphate (R08639, EC 5.4.2.2). Catalysed by phosphoglucomutase: LOC144713640, PGM.
- D-Glucose 6-phosphate <=> D-Glucose. ATP + D-Glucose <=> ADP + D-Glucose 6-phosphate (R00299, EC 2.7.1.1). Catalysed by hexokinase: LOC144702441 (144702441).
- D-Glucose 6-phosphate <=> 1D-myo-Inositol 3-phosphate (R07324, EC 5.5.1.4). Catalysed by myo-inositol-1-phosphate synthase: LOC144704928 (144704928).
- 1D-myo-Inositol 3-phosphate <=> myo-Inositol. 1D-myo-Inositol 3-phosphate + H2O <=> myo-Inositol + Orthophosphate (R01187, EC 3.1.3.25). Catalysed by inositol-phosphate phosphatase / L-galactose 1-phosphate phosphatase: VTC4.
- Starch <=> D-Glucose 1-phosphate. Starch + Orthophosphate <=> Amylose + D-Glucose 1-phosphate (R02111, EC 2.4.1.1). Catalysed by 4-alpha-glucanotransferase: DPE1 (144701752), DPE2 (144712500).
- Starch <=> Maltose + Dextrin. Starch <=> Dextrin + Maltose (R02112, EC 3.2.1.2). Catalysed by beta-amylase: LOC144700021 (144700021), LOC144701205 (144701205), LOC144707938 (144707938), LOC144709991 (144709991), LOC144715358 (144715358).
- Maltodextrin <=> Maltose. Maltodextrin + H2O <=> Maltose (R11262, EC 3.2.1.2). Catalysed by beta-amylase: LOC144700021, LOC144701205, LOC144707938, LOC144709991, LOC144715358.
- Succinate <=> Succinyl-CoA. GTP + Succinate + CoA <=> GDP + Orthophosphate + Succinyl-CoA (R00432, EC 6.2.1.4). Catalysed by succinyl-CoA synthetase alpha subunit: LOC144717090 (144717090); succinyl-CoA synthetase beta subunit: LOC144700223 (144700223).
- Succinate <=> Succinyl-CoA. ITP + Succinate + CoA <=> IDP + Orthophosphate + Succinyl-CoA (R00727, EC 6.2.1.4). Catalysed by succinyl-CoA synthetase alpha subunit: LOC144717090; succinyl-CoA synthetase beta subunit: LOC144700223.
- L-Threonine <=> 2-Oxobutanoate. L-Threonine <=> 2-Oxobutanoate + Ammonia (R00996, EC 4.3.1.19). Catalysed by threonine dehydratase: OMR1.
- dTDP-L-rhamnose <=> dTDP-4-oxo-6-deoxy-D-glucose. dTDP-L-rhamnose + NADP+ <=> dTDP-4-oxo-6-deoxy-D-glucose + NADPH + H+ (R08935, EC 1.1.1.-). Catalysed by 3,5-epimerase/4-reductase: NRS/ER (144712465).
- Cadaverine <=> 5-Aminopentanal. Cadaverine + H2O + Oxygen <=> 5-Aminopentanal + Ammonia + Hydrogen peroxide (R06740, EC 1.4.3.21). Catalysed by primary-amine oxidase: LOC144704154.
- Xanthosine 5'-phosphate <=> Xanthine. Xanthosine 5'-phosphate + Diphosphate <=> Xanthine + 5-Phospho-alpha-D-ribose 1-diphosphate (R02142, EC 2.4.2.8). Catalysed by hypoxanthine phosphoribosyltransferase: HGPT (144709809).
- L-Asparagine <=> L-Aspartate. ATP + L-Aspartate + L-Glutamine + H2O <=> AMP + Diphosphate + L-Asparagine + L-Glutamate (R00578, EC 6.3.5.4). Catalysed by asparagine synthase (glutamine-hydrolysing): LOC144701775 (144701775), LOC144706192 (144706192), LOC144706226 (144706226).
- Ethanol <=> Acetaldehyde. Ethanol + NAD+ <=> Acetaldehyde + NADH + H+ (R00754, EC 1.1.1.1). Catalysed by S-(hydroxymethyl)glutathione dehydrogenase / alcohol dehydrogenase: HOT5 (144714783); alcohol dehydrogenase class-P: LOC144705186, LOC144705518, LOC144705561, LOC144706023, LOC144710665, LOC144716973.
- Butanoyl-CoA <=> Crotonoyl-CoA. Butanoyl-CoA + FAD <=> FADH2 + Crotonoyl-CoA (R01175, EC 1.3.3.6). Catalysed by acyl-CoA oxidase: ACX4, LOC144709124, LOC144710250, ACX2.
- L-Asparagine <=> 3-Cyano-L-alanine. L-Asparagine <=> 3-Cyano-L-alanine + H2O (R01267, EC 3.5.5.4, 4.2.1.65). Catalysed by beta-cyano-L-alanine hydratase/nitrilase: LOC144710160.
- beta-D-Glucose <=> beta-D-Glucose 6-phosphate. ATP + beta-D-Glucose <=> ADP + beta-D-Glucose 6-phosphate (R01600, EC 2.7.1.1). Catalysed by hexokinase: LOC144702441.
- alpha-D-Glucose <=> alpha-D-Glucose 6-phosphate. ATP + alpha-D-Glucose <=> ADP + alpha-D-Glucose 6-phosphate (R01786, EC 2.7.1.1). Catalysed by hexokinase: LOC144702441.
- Cinnamaldehyde <=> Cinnamoyl-CoA. Cinnamaldehyde + CoA + NADP+ <=> Cinnamoyl-CoA + NADPH + H+ (R02506, EC 1.2.1.44). Catalysed by cinnamoyl-CoA reductase: CCR1, LOC144715551.
- Prunasin <=> Mandelonitrile. Prunasin + H2O <=> Mandelonitrile + D-Glucose (R02558, EC 3.2.1.21). Catalysed by beta-glucosidase: BGLU40, BGLU42.
- Prunasin <=> Amygdalin. Prunasin + D-Glucose <=> Amygdalin + H2O (R02985, EC 3.2.1.21). Catalysed by beta-glucosidase: BGLU40, BGLU42.
- 5'-Phosphoribosyl-N-formylglycinamide <=> 2-(Formamido)-N1-(5'-phosphoribosyl)acetamidine. ATP + 5'-Phosphoribosyl-N-formylglycinamide + L-Glutamine + H2O <=> ADP + Orthophosphate + 2-(Formamido)-N1-(5'-phosphoribosyl)acetamidine + L-Glutamate (R04463, EC 6.3.5.3). Catalysed by phosphoribosylformylglycinamidine synthase: PUR4 (144710608).
- 2-(Formamido)-N1-(5'-phosphoribosyl)acetamidine <=> Aminoimidazole ribotide. ATP + 2-(Formamido)-N1-(5'-phosphoribosyl)acetamidine <=> ADP + Orthophosphate + Aminoimidazole ribotide (R04208, EC 6.3.3.1). Catalysed by phosphoribosylformylglycinamidine cyclo-ligase: PUR5 (144707903).
- Chlorophyllide <=> Chlorophyll a. Chlorophyll a + H2O <=> Chlorophyllide + Phytol (R05618, EC 3.1.1.14). Catalysed by chlorophyllase: LOC144702776 (144702776).
- Chlorophyll a <=> Pheophytin a. Chlorophyll a + 2 H+ <=> Pheophytin a + Magnesium cation (R08584, EC 4.99.1.10). Catalysed by magnesium dechelatase: LOC144706182 (144706182), LOC144711791 (144711791).
- 7(1)-Hydroxychlorophyll a <=> Chlorophyll a. 7(1)-Hydroxychlorophyll a + 2 Reduced ferredoxin + 2 H+ <=> Chlorophyll a + 2 Oxidized ferredoxin + H2O (R09071, EC 1.17.7.2). Catalysed by 7-hydroxymethyl chlorophyll a reductase: HCAR (144710100).
- Chlorophyllide b <=> Chlorophyll b. Chlorophyll b + H2O <=> Chlorophyllide b + Phytol (R09068, EC 3.1.1.14). Catalysed by chlorophyllase: LOC144702776.
- Chlorophyllide <=> Pheophorbide a. Chlorophyllide + 2 H+ <=> Pheophorbide a + Magnesium cation (R09033, EC 4.99.1.10). Catalysed by magnesium dechelatase: LOC144706182, LOC144711791.
- Leucocyanidin <=> Taxifolin. Leucocyanidin + NADP+ <=> Taxifolin + NADPH + H+ (R03636, EC 1.1.1.219). Catalysed by bifunctional dihydroflavonol 4-reductase/flavanone 4-reductase: LOC144715284.
- Leucodelphinidin <=> Dihydromyricetin. Leucodelphinidin + NADP+ <=> Dihydromyricetin + NADPH + H+ (R05038, EC 1.1.1.219). Catalysed by bifunctional dihydroflavonol 4-reductase/flavanone 4-reductase: LOC144715284.
- 1,7-Dimethylxanthine <=> 1,7-Dimethyluric acid. 1,7-Dimethylxanthine + Oxygen + H2O <=> 1,7-Dimethyluric acid + Hydrogen peroxide (R07977, EC 1.17.3.2). Catalysed by xanthine dehydrogenase/oxidase: LOC144705854 (144705854).
- Very-long-chain trans-2,3-dehydroacyl-CoA <=> Very-long-chain acyl-CoA. Very-long-chain acyl-CoA + NADP+ <=> Very-long-chain trans-2,3-dehydroacyl-CoA + NADPH + H+ (R10828, EC 1.3.1.93). Catalysed by very-long-chain enoyl-CoA reductase: CER10 (144706427).
- Dihydro-4-coumaroyl-CoA <=> Phloretin. Dihydro-4-coumaroyl-CoA + 3 Malonyl-CoA <=> Phloretin + 4 CoA + 3 CO2 (R12117, EC 2.3.1.74). Catalysed by chalcone synthase: TT4.
- D-Fructose <=> D-Fructose 6-phosphate. ATP + D-Fructose <=> ADP + D-Fructose 6-phosphate (R00760, EC 2.7.1.1). Catalysed by hexokinase: LOC144702441.
- UDP-glucose <=> Sucrose 6'-phosphate. UDP-glucose + D-Fructose 6-phosphate <=> UDP + Sucrose 6'-phosphate (R00766, EC 2.4.1.14). Catalysed by sucrose-phosphate synthase: LOC144702535 (144702535), LOC144704536 (144704536), LOC144716009 (144716009).
- Sucrose <=> D-Fructose. Sucrose + H2O <=> D-Fructose + D-Glucose (R00801, EC 3.2.1.26). Catalysed by beta-fructofuranosidase: LOC144705332 (144705332), LOC144705396 (144705396), A/N-INVA (144713226), LOC144716292 (144716292).
- UDP-glucose <=> alpha,alpha'-Trehalose 6-phosphate. UDP-glucose + alpha-D-Glucose 6-phosphate <=> UDP + alpha,alpha'-Trehalose 6-phosphate (R02737, EC 2.4.1.15). Catalysed by trehalose 6-phosphate synthase/phosphatase: LOC144700662 (144700662), LOC144700672 (144700672), TPS7 (144701326), TPS1 (144703045), LOC144712735 (144712735), LOC144713610 (144713610).
- alpha,alpha'-Trehalose 6-phosphate <=> alpha,alpha-Trehalose. alpha,alpha'-Trehalose 6-phosphate + H2O <=> alpha,alpha-Trehalose + Orthophosphate (R02778, EC 3.1.3.12). Catalysed by trehalose 6-phosphate synthase/phosphatase: LOC144700662, LOC144700672, TPS7, TPS1, LOC144712735, LOC144713610.
- Enzyme N6-(dihydrolipoyl)lysine + NAD+ <=> Enzyme N6-(lipoyl)lysine + NADH + H+ (R07618, EC 1.8.1.4). Catalysed by dihydrolipoyl dehydrogenase: LOC144706416, MTLPD2.

Other genes on the map:
- LOC144707186 (144707186): pyruvate decarboxylase [K01568; EC 4.1.1.1]
- LOC144715828 (144715828): pyruvate decarboxylase [K01568; EC 4.1.1.1]
- LOC144715833 (144715833): pyruvate decarboxylase [K01568; EC 4.1.1.1]

Modules complete in this genome:
- C10-C20 isoprenoid biosynthesis, plants (M00366)
- Gibberellin A4/A1 biosynthesis, plants, GA12/GA53 => GA4/GA1 (M00928)
